One subsystem of AGORA 1.03 Brevibacterium linens BL2, a genome-scale metabolic model of Brevibacterium linens BL2: 5 reactions and 6 genes.

1. 2-Oxo-2,5-dihydrofuran-5-acetate delta3-delat2-isomerase
   Muconolactone <-> 5-Oxo-4,5-dihydrofuran-2-acetate  (cytosol)
   Genes: g.878.peg.2218

2. protocatechuate 3,4-dioxygenase
   Protocatechuate + O2 <-> 3-Carboxy-cis,cis-muconate + 2 proton  (cytosol)
   Genes: g.878.peg.2228 or g.878.peg.2114

3. 2-Carboxy-2,5-dihydro-5-oxofuran-2-acetate lyase (decyclizing)
   2-Carboxy-2,5-dihydro-5-oxofuran-2-acetate <-> 3-Carboxy-cis,cis-muconate + proton  (cytosol)
   Genes: g.878.peg.2452

4. 1,2-dihydrodihydroxybenzoate dehydrogenase, EC 1.3.1.25
   cis-1,2-dihydroxycyclohexa-3,5-diene-1-carboxylate + Nicotinamide adenine dinucleotide -> Catechol + carbon dioxide + proton + Nicotinamide adenine dinucleotide - reduced  (cytosol)
   Genes: g.878.peg.1187

5. 4-carboxymuconolactone decarboxylase, EC 4.1.1.44
   2-Carboxy-2,5-dihydro-5-oxofuran-2-acetate + proton -> 5-Oxo-4,5-dihydrofuran-2-acetate + carbon dioxide  (cytosol)
   Genes: g.878.peg.2558

Subsystem: Benzoate degradation